Clostridium difficile 630 (csbl/Jenior_CdifficileGENRE_2021), a genome-scale metabolic model of Clostridioides difficile 630: subsystems with one or two reactions
The model file names no subsystems; reactions are grouped by the subsystem or pathway that their identifiers have in BiGG, VMH, KEGG or MetaCyc, so a group may be only a fragment of its pathway.

- NH3 + Xanthosine -> H2O + H+ + Guanosine in the cytosol. Guanosine aminohydrolase (EC 3.5.4.15), encoded by 272563.8.peg.1630.
Subsystem: superpathway of purines degradation in plants

- H2O + PPi -> 2 Phosphate + H+ in the cytosol. diphosphate phosphohydrolase (EC 3.6.1.1), encoded by 272563.8.peg.353.
Subsystem: (aminomethyl)phosphonate degradation

- ADP + Acetylphosphate -> ATP + Acetate in the cytosol. ATP:acetate phosphotransferase (EC 2.7.2.1, 2.7.2.15), encoded by 272563.8.peg.1233.
Subsystem: Taurine and hypotaurine metabolism

- NADH + Acetyl-CoA + H+ -> NAD + CoA + Acetaldehyde in the cytosol. acetaldehyde:NAD+ oxidoreductase (CoA-acetylating) (EC 1.2.1.10), encoded by 272563.8.peg.2013 or 272563.8.peg.3111 or 272563.8.peg.354.
Subsystem: Phenylalanine metabolism

- ATP + Riboflavin -> ADP + FMN + H+ in the cytosol. ATP:riboflavin 5'-phosphotransferase (EC 2.7.1.26), encoded by 272563.8.peg.1382 and 272563.8.peg.1382.
- ATP + FMN -> PPi + FAD in the cytosol. ATP:FMN adenylyltransferase (EC 2.7.7.2), encoded by 272563.8.peg.1382 and 272563.8.peg.1382.
Subsystem: Riboflavin metabolism

- PPi + UDP-glucose -> UTP + Glucose-1-phosphate in the cytosol. UTP:alpha-D-glucose-1-phosphate uridylyltransferase (EC 2.7.7.9), encoded by 272563.8.peg.2840 or 272563.8.peg.3656.
Subsystem: Pentose and glucuronate interconversions

- NAD + Sorbitol 6-phosphate <-> NADH + H+ + D-fructose-6-phosphate in the cytosol. D-sorbitol-6-phosphate:NAD 2-oxidoreductase (EC 1.1.1.140), no gene assigned.
- D-fructose-1-phosphate -> Glycerone-phosphate + D-Glyceraldehyde in the cytosol. D-Fructose 1-phosphate D-glyceraldehyde-3-phosphate-lyase (EC 4.1.2.13), encoded by 272563.8.peg.423.
Subsystem: Fructose and mannose metabolism

- L-Glutamate + p-hydroxyphenylpyruvate -> 2-Oxoglutarate + L-Tyrosine in the cytosol. L-Tyrosine:2-oxoglutarate aminotransferase (EC 2.6.1.1, 2.6.1.5, 2.6.1.57), no gene assigned.
Subsystem: Ubiquinone and other terpenoid-quinone biosynthesis

- NADH + CO2 + NH3 + 5-10-Methylenetetrahydrofolate -> NAD + Glycine + Tetrahydrofolate in the cytosol. glycine synthase (EC 1.4.4.2, 1.8.1.4, 2.1.2.10), encoded by 272563.8.peg.240.
Subsystem: Glyoxylate and dicarboxylate metabolism

- NAD + Glycerol-3-phosphate <-> NADH + H+ + Glycerone-phosphate in the cytosol. sn-Glycerol-3-phosphate:NAD+ 2-oxidoreductase (EC 1.1.1.8, 1.1.1.94), encoded by 272563.8.peg.2754 or 272563.8.peg.2754.
- CMP + 2 H+ + Glycerol-3-phosphate -> H2O + CDPglycerol in the cytosol. CDPglycerol phosphoglycerohydrolase (EC 3.6.1.16), no gene assigned.
Subsystem: Glycerophospholipid metabolism

- ADP [cytosol] + Phosphate [cytosol] + 4 H+ [extracellular] -> H2O [cytosol] + ATP [cytosol] + 3 H+ [cytosol]. F(1)-ATPase (EC 3.6.3.14, 7.1.2.2), no gene assigned.
Subsystem: ATP biosynthesis

- L-Glutamate + Oxaloacetate -> 2-Oxoglutarate + L-Aspartate in the cytosol. L-Aspartate:2-oxoglutarate aminotransferase (EC 2.6.1.1), encoded by 272563.8.peg.1124 or 272563.8.peg.122 or 272563.8.peg.1479 or 272563.8.peg.2369 or 272563.8.peg.2400 or 272563.8.peg.2499 or 272563.8.peg.2606 or 272563.8.peg.2955 or 272563.8.peg.3510 or 272563.8.peg.3606.
- NADP + 2 L-Glutamate -> NADPH + 2-Oxoglutarate + L-Glutamine + H+ in the cytosol. L-Glutamate:NADP+ oxidoreductase (transaminating) (EC 1.4.1.13), encoded by 272563.8.peg.866.
Subsystem: Alanine, aspartate and glutamate metabolism

- D-fructose-6-phosphate + Glyceraldehyde3-phosphate -> D-Xylulose5-phosphate + D-Erythrose4-phosphate in the cytosol. D-Fructose 6-phosphate:D-glyceraldehyde-3-phosphate glycolaldehyde transferase (EC 2.2.1.1), no gene assigned.
Subsystem: Carbon fixation in photosynthetic organisms

- Pyruvate + H+ + Glyceraldehyde3-phosphate -> CO2 + 1-deoxy-D-xylulose5-phosphate in the cytosol. 1-Deoxy-D-xylulose-5-phosphate pyruvate-lyase (carboxylating) (EC 2.2.1.7), encoded by 272563.8.peg.1266.
Subsystem: Thiamine metabolism

- NADH + H+ + D-Glyceraldehyde -> NAD + Glycerol in the cytosol. Glycerol:NAD+ oxidoreductase (EC 1.1.1.-, 1.1.1.1, 1.1.1.21), encoded by 272563.8.peg.3111 or 272563.8.peg.3150 or 272563.8.peg.3249 or 272563.8.peg.354.
- H2O + NAD + D-Glyceraldehyde -> NADH + 2 H+ + Glycerate in the cytosol. D-Glyceraldehyde:NAD+ oxidoreductase (EC 1.2.1.3), encoded by 272563.8.peg.2321.
Subsystem: Glycerolipid metabolism

- NADPH + H+ + Dihydrofolate -> NADP + Tetrahydrofolate in the cytosol. 5,6,7,8-Tetrahydrofolate:NADP+ oxidoreductase (EC 1.5.1.3), encoded by 272563.8.peg.2946.
Subsystem: One carbon pool by folate

- D-Proline -> L-Proline in the cytosol. proline racemase (EC 5.1.1.4), encoded by 272563.8.peg.3390.
Subsystem: Arginine and proline metabolism

- H2O + Fumarate -> L-Malate in the cytosol. Fumarate hydratase (EC 4.2.1.2), encoded by 272563.120.peg.1042 and 272563.120.peg.1043.
- Acetyl-CoA + Succinate <-> Acetate + 2 H+ + Succinyl-CoA in the cytosol. Succinyl-CoA synthase (EC 2.8.3.18), encoded by 272563.120.peg.2318.
Subsystem: Citrate cycle (TCA cycle)

- NAD + CoA + 3MOP -> NADH + CO2 + 2-Methylbutyryl-CoA in the cytosol. (S)-3-methyl-2-oxopentanoate:NAD+ 2-oxidoreductase (CoA-methylbutanoylating) (EC 1.2.1.-, 1.2.1.25), no gene assigned.
Subsystem: L-isoleucine degradation I

- ATP + meso-2,6-Diaminopimelate + UDP-N-acetylmuramoyl-L-alanyl-D-glutamate -> ADP + Phosphate + H+ + UDP-N-acetylmuramoyl-L-alanyl-D-gamma-glutamyl-meso-2-6-diaminopimelate in the cytosol. UDP-N-acetylmuramoyl-L-alanyl-D-glutamate:(L)-meso-2,6-diaminoheptanedioate gamma-ligase (ADP-forming) (EC 6.3.2.13), no gene assigned.
- ATP + Ala-Ala + UDP-N-acetylmuramoyl-L-alanyl-D-gamma-glutamyl-meso-2-6-diaminopimelate -> ADP + Phosphate + H+ + UDP-N-acetylmuramoyl-L-alanyl-D-glutamyl-6-carboxy-L-lysyl-D-alanyl- D-alanine in the cytosol. UDP-N-acetylmuramoyl-L-alanyl-D-glutamyl-meso-2,6-diaminoheptanedioate:D-alanyl-D-alanine ligase(ADP-forming) (EC 6.3.2.10, 6.3.2.15), no gene assigned.
Subsystem: Lysine biosynthesis

- 2 D-Alanine -> H2O + Ala-Ala in the cytosol. D-Ala-D-Ala dipeptidase (EC 3.4.13.22, 3.4.17.14), no gene assigned.
Subsystem: vancomycin resistance I

- UDP-N-acetyl-D-mannosamine + Undecaprenyl diphospho N-acetyl-glucosamine -> UDP + N-Acetyl-beta-D-mannosaminyl-1,4-N-acetyl-D- glucosaminyldiphosphoundecaprenol in the cytosol. UDP-N-acetyl-D-mannosamine:N-acetyl-beta-D-glucosaminyldiphosphoundecaprenol beta-1,4-N-acetylmannosaminyltransferase (EC 2.4.1.187), no gene assigned.
Subsystem: poly(ribitol phosphate) wall teichoic acid biosynthesis I (B. subtilis)

- UDP + 6-Phosphosucrose -> UDP-glucose + D-fructose-6-phosphate in the cytosol. UDPglucose:D-fructose-6-phosphate 2-alpha-D-glucosyltransferase (EC 2.4.1.14), no gene assigned.
Subsystem: Starch and sucrose metabolism

- UDP-N-acetylglucosamine + Undecaprenylphosphate -> UMP + Undecaprenyl diphospho N-acetyl-glucosamine in the cytosol. UDP-N-acetyl-D-glucosamine:undecaprenyl-phosphate N-acetyl-D-glucosamine phosphotransferase (EC 2.7.8.33), no gene assigned.
Subsystem: enterobacterial common antigen biosynthesis